One subsystem of GCA_042849935.1 (dienerlab/2026_strain_course), a genome-scale metabolic model of an organism or community that the file does not name: 6 reactions and 4 genes.

- Glucose-1-phosphate + TTP ⇌ PPi + dTDPglucose in the cytosol. dTTP:alpha-D-glucose-1-phosphate thymidylyltransferase (EC 2.7.7.24), encoded by BAABZL010000001_1_677. KEGG R02328; MetaNetX MNXR99846.
- dTDPglucose → H2O + dTDP-4-oxo-6-deoxy-D-glucose in the cytosol. dTDPglucose 4,6-hydro-lyase (EC 4.2.1.46), encoded by BAABZL010000001_1_678. KEGG R06513; MetaNetX MNXR104761.
- H+ + 2-Oxoglutarate + CoA + dTDP-4-acetamido-4,6-dideoxy-D-glucose ⇌ L-Glutamate + Acetyl-CoA + dTDP-4-oxo-6-deoxy-D-glucose in the cytosol. dTDP-4-acetamido-4,6-dideoxy-D-glucose:2-oxoglutarate aminotransferase (EC 2.6.1.33), encoded by BAABZL010000001_1_706. KEGG R02772; MetaNetX MNXR107717.
- 2-Oxoglutarate + dTDP-4-amino-4,6-dideoxy-D-glucose ⇌ L-Glutamate + dTDP-4-oxo-6-deoxy-D-glucose in the cytosol. dTDP-4-amino-4,6-dideoxy-D-glucose:2-oxoglutarate aminotransferase (EC 2.6.1.33), encoded by BAABZL010000001_1_706. KEGG R02773; MetaNetX MNXR107718.
- 2-Oxoglutarate + dTDP-4-amino-4,6-dideoxy-D-galactose ⇌ L-Glutamate + dTDP-4-oxo-6-deoxy-D-glucose in the cytosol. dTDP-4-amino-4,6-dideoxy-D-galactose:2-oxoglutarate aminotransferase (EC 2.6.1.33), encoded by BAABZL010000001_1_706. KEGG R04438; MetaNetX MNXR104758.
- L-Glutamate + dTDP-3-oxo-4,6-dideoxy-D-glucose ⇌ 2-Oxoglutarate + dTDP-3-amino-3,4,6-trideoxy-D-glucose in the cytosol. dTDP-3-amino-3,4,6-trideoxy-D-glucose:2-oxoglutarate aminotransferase (EC 2.6.1.106), encoded by BAABZL010000001_1_4943. KEGG R06426; MetaNetX MNXR110241.

Subsystem: dTDP-D-desosamine biosynthesis